Valine, leucine and isoleucine biosynthesis in Mediterraneibacter faecis
Subsystem of 592978.41 (emmamglass/ProbioticsAndWomensHealth), a genome-scale metabolic model of Mediterraneibacter faecis. It holds 17 reactions and 16 genes.
The model file names no subsystems; reactions are grouped by the subsystem or pathway that their identifiers have in BiGG, VMH, KEGG or MetaCyc, so a group may be only a fragment of its pathway.
Identifiers like rto:RTO_19390 are KEGG genes, often of other species, which seem to stand in for this genome's matching genes.

1. (S)-2-acetolactate pyruvate-lyase (carboxylating) (rxn30334_c), EC 2.2.1.6, 4.1.3.18
   2 Pyruvate + H+ → CO2 + (2S)-2-hydroxy-2-methyl-3-oxobutanoate  (cytosol)
   Genes: rto:RTO_19390 or rto:RTO_24080 or rum:CK1_22030 or rto:RTO_20070

2. (R)-2,3-Dihydroxy-3-methylbutanoate:NADP+ oxidoreductase (isomerizing) (rxn35351_c), EC 1.1.1.86
   NADPH + H+ + (2S)-2-hydroxy-2-methyl-3-oxobutanoate ⇌ NADP + (2R)-2,3-dihydroxy-3-methylbutanoate  (cytosol)
   Genes: rto:RTO_19410

3. (R)-2,3-Dihydroxy-3-methylbutanoate hydro-lyase (rxn35527_c), EC 4.2.1.9
   (2R)-2,3-dihydroxy-3-methylbutanoate → 3-Methyl-2-oxobutanoate + H2O  (cytosol)
   Genes: rto:RTO_20060

4. 2-Isopropylmalate Synthase (rxn30151_c), EC 2.3.3.13, 4.1.3.12
   H2O + Acetyl-CoA + 3-Methyl-2-oxobutanoate → CoA + H+ + 2-Isopropylmalate  (cytosol)
   Genes: bhu:bhn_I2110 or rto:RTO_21930 or cbe:Cbei_2175

5. Isopropylmalate Isomerase (rxn27543_c), EC 4.2.1.33
   2-Isopropylmalate ⇌ 2-Isopropylmaleate + H2O  (cytosol)
   Genes: rto:RTO_25940 or rto:RTO_25920 or rto:RTO_25930 or rto:RTO_25910

6. Isopropylmalate Isomerase (rxn33015_c), EC 4.2.1.33
   3-Isopropylmalate ⇌ H2O + 2-Isopropylmaleate  (cytosol)
   Genes: rto:RTO_25940 or rto:RTO_25920 or rto:RTO_25930 or rto:RTO_25910

7. Valine--Pyruvate Aminotransferase (rxn29946_c), EC 2.6.1.66
   L-Valine + Pyruvate ⇌ L-Alanine + 3-Methyl-2-oxobutanoate  (cytosol)
   Genes: bbp:BBPR_0840 or rto:RTO_18920

8. (S)-2-Acetolactate methylmutase (rxn32500_c), EC 1.1.1.86, 5.4.99.3
   (2S)-2-hydroxy-2-methyl-3-oxobutanoate ⇌ 2-Oxo-3-hydroxyisovalerate  (cytosol)
   Genes: rto:RTO_19410

9. (R)-2,3-Dihydroxy-3-methylbutanoate:NADP+ oxidoreductase (rxn31783_c), EC 1.1.1.86
   NADP + 2,3-Dihydroxy-isovalerate ⇌ NADPH + H+ + 2-Oxo-3-hydroxyisovalerate  (cytosol)
   Genes: rto:RTO_19410

10. Dihydroxy-Acid Dehydratase (rxn27818_c), EC 4.2.1.9
   2,3-Dihydroxy-3-methylvalerate → 3MOP + H2O  (cytosol)
   Genes: rto:RTO_20060

11. (R)-2-Methylmalate Hydro-Lyase (rxn32196_c), EC 4.2.1.35
   D-Citramalate ⇌ H2O + Citraconate  (cytosol)
   Genes: rto:RTO_25940 or rto:RTO_25920 or rto:RTO_25930 or rto:RTO_25910

12. 2-methylmaleate hydratase (rxn33387_c)
   Citraconate + H2O ⇌ D-erythro-3-Methylmalate  (cytosol)
   Genes: rto:RTO_25940 or rto:RTO_25920 or rto:RTO_25930 or rto:RTO_25910

13. (2R,3S)-3-methylmalate:NAD+ oxidoreductase (rxn32091_c), EC 1.1.1.85
   NAD + D-erythro-3-Methylmalate → NADH + CO2 + 2-Oxobutyrate  (cytosol)
   Genes: rto:RTO_20050

14. Acetolactate Synthase (rxn27667_c), EC 2.2.1.6
   Pyruvate + H+ + 2-Oxobutyrate ⇌ CO2 + 2-Aceto-2-hydroxybutanoate  (cytosol)
   Genes: rto:RTO_19390 or rto:RTO_24080 or rum:CK1_22030 or rto:RTO_20070

15. (S)-2-Aceto-2-hydroxybutanoate:NADP+ oxidoreductase (isomerizing) (rxn32798_c), EC 1.1.1.86, 5.4.99.3
   2-Aceto-2-hydroxybutanoate ⇌ (R)-3-Hydroxy-3-methyl-2-oxopentanoate  (cytosol)
   Genes: rto:RTO_19410

16. (R)-2,3-Dihydroxy-3-methylpentanoate:NADP+ oxidoreductase (rxn31982_c), EC 1.1.1.86
   NADP + 2,3-Dihydroxy-3-methylvalerate ⇌ NADPH + H+ + (R)-3-Hydroxy-3-methyl-2-oxopentanoate  (cytosol)
   Genes: rto:RTO_19410

17. (2R,3S)-3-isopropylmalate:NAD+ oxidoreductase (rxn37956_c), EC 1.1.1.85
   NAD + 3-Isopropylmalate ⇌ 2-isopropyl-3-oxosuccinate + NADH + H+  (cytosol)
   Genes: rto:RTO_20050

Genes: rto:RTO_19390, rto:RTO_24080, rum:CK1_22030, rto:RTO_20070, rto:RTO_20060, rto:RTO_25940, rto:RTO_25920, rto:RTO_25930, rto:RTO_25910, bhu:bhn_I2110, rto:RTO_21930, cbe:Cbei_2175, rto:RTO_20050, bbp:BBPR_0840, rto:RTO_18920, rto:RTO_19410